A KEGG organism pathway
Organism: Crystallibacter crystallopoietes (Prokaryotes > Bacteria > Actinomycetota > Crystallibacter)
Genes are placed on KEGG's reference pathway by orthology. The organism may not use every step.

[Reaction sequence 1]
Step 1: beta-D-Glucose 6-phosphate => D-Glucono-1,5-lactone 6-phosphate. beta-D-Glucose 6-phosphate + NADP+ <=> D-Glucono-1,5-lactone 6-phosphate + NADPH + H+ (R02736, EC 1.1.1.363, 1.1.1.49). Catalysed by glucose-6-phosphate 1-dehydrogenase: AC20117_18235, AC20117_20105. Alternatively: beta-D-Glucose 6-phosphate + NAD+ <=> D-Glucono-1,5-lactone 6-phosphate + NADH + H+ (R10907, EC 1.1.1.363). Catalysed by glucose-6-phosphate 1-dehydrogenase: AC20117_18235, AC20117_20105.
Step 2: D-Glucono-1,5-lactone 6-phosphate => 6-Phospho-D-gluconate. D-Glucono-1,5-lactone 6-phosphate + H2O <=> 6-Phospho-D-gluconate (R02035, EC 3.1.1.31). Catalysed by 6-phosphogluconolactonase: AC20117_18225.
Step 3: 6-Phospho-D-gluconate => D-Ribulose 5-phosphate. 6-Phospho-D-gluconate + NADP+ <=> D-Ribulose 5-phosphate + CO2 + NADPH + H+ (R01528, EC 1.1.1.44). Catalysed by 6-phosphogluconate dehydrogenase: AC20117_07365, AC20117_19945. Alternatively: 6-Phospho-D-gluconate + NAD+ <=> D-Ribulose 5-phosphate + CO2 + NADH + H+ (R10221, EC 1.1.1.343). Catalysed by 6-phosphogluconate dehydrogenase: AC20117_07365, AC20117_19945.
Step 4: D-Ribulose 5-phosphate <=> D-Xylulose 5-phosphate (R01529, EC 5.1.3.1). Catalysed by ribulose-phosphate 3-epimerase: AC20117_17830.
Step 5: From the product of step 3: D-Ribulose 5-phosphate <=> D-Ribose 5-phosphate. D-Ribose 5-phosphate <=> D-Ribulose 5-phosphate (R01056, EC 5.3.1.6). Catalysed by ribose 5-phosphate isomerase B: AC20117_09270, AC20117_19655.
Step 6: D-Ribose 5-phosphate + D-Xylulose 5-phosphate <=> Sedoheptulose 7-phosphate + D-Glyceraldehyde 3-phosphate. Sedoheptulose 7-phosphate + D-Glyceraldehyde 3-phosphate <=> D-Ribose 5-phosphate + D-Xylulose 5-phosphate (R01641, EC 2.2.1.1). Catalysed by transketolase: AC20117_09295, AC20117_09300, AC20117_18250.
Step 7: Sedoheptulose 7-phosphate + D-Glyceraldehyde 3-phosphate <=> D-Erythrose 4-phosphate + D-Fructose 6-phosphate (R08575, EC 2.2.1.2). Catalysed by transaldolase: AC20117_18245.
Step 8: D-Erythrose 4-phosphate + D-Xylulose 5-phosphate <=> D-Fructose 6-phosphate + D-Glyceraldehyde 3-phosphate. D-Fructose 6-phosphate + D-Glyceraldehyde 3-phosphate <=> D-Erythrose 4-phosphate + D-Xylulose 5-phosphate (R01067, EC 2.2.1.1). Catalysed by transketolase: AC20117_09295, AC20117_09300, AC20117_18250.
Step 9: D-Fructose 6-phosphate <=> alpha-D-Glucose 6-phosphate. alpha-D-Glucose 6-phosphate <=> D-Fructose 6-phosphate (R13199, EC 5.3.1.9). Catalysed by glucose-6-phosphate isomerase: AC20117_18240.
Step 10: alpha-D-Glucose 6-phosphate <=> beta-D-Glucose 6-phosphate (R02739, EC 5.3.1.9). Catalysed by glucose-6-phosphate isomerase: AC20117_18240.

[Reaction sequence 2]
Step 1: alpha-D-Glucose => alpha-D-Glucose 6-phosphate. ATP + alpha-D-Glucose <=> ADP + alpha-D-Glucose 6-phosphate (R01786, EC 2.7.1.2). Catalysed by glucokinase: AC20117_15470. Alternatively: Polyphosphate + alpha-D-Glucose <=> Polyphosphate + alpha-D-Glucose 6-phosphate (R02189, EC 2.7.1.63). Catalysed by polyphosphate glucokinase: AC20117_17390.
Step 2: alpha-D-Glucose 6-phosphate <=> D-Fructose 6-phosphate. Reaction R13199 (AC20117_18240), as in step 9 of reaction sequence 1.
Step 3: D-Fructose 6-phosphate => D-Fructose 1,6-bisphosphate. ATP + D-Fructose 6-phosphate <=> ADP + D-Fructose 1,6-bisphosphate (R00756, EC 2.7.1.11). Catalysed by ATP-dependent phosphofructokinase / diphosphate-dependent phosphofructokinase: AC20117_01760.
Step 4: D-Fructose 1,6-bisphosphate <=> Glycerone phosphate + D-Glyceraldehyde 3-phosphate (R01068, EC 4.1.2.13). Catalysed by fructose-bisphosphate aldolase, class II: AC20117_08295.
Step 5: Glycerone phosphate <=> D-Glyceraldehyde 3-phosphate. D-Glyceraldehyde 3-phosphate <=> Glycerone phosphate (R01015, EC 5.3.1.1). Catalysed by triosephosphate isomerase (TIM): AC20117_18210.
Step 6: D-Glyceraldehyde 3-phosphate <=> 3-Phospho-D-glyceroyl phosphate. D-Glyceraldehyde 3-phosphate + Orthophosphate + NAD+ <=> 3-Phospho-D-glyceroyl phosphate + NADH + H+ (R01061, EC 1.2.1.12). Catalysed by glyceraldehyde 3-phosphate dehydrogenase (phosphorylating): AC20117_04110, AC20117_18200, AC20117_19890.
Step 7: 3-Phospho-D-glyceroyl phosphate <=> 3-Phospho-D-glycerate. ATP + 3-Phospho-D-glycerate <=> ADP + 3-Phospho-D-glyceroyl phosphate (R01512, EC 2.7.2.3). Catalysed by phosphoglycerate kinase: AC20117_18205.
Step 8: 3-Phospho-D-glycerate <=> 2-Phospho-D-glycerate. 2-Phospho-D-glycerate <=> 3-Phospho-D-glycerate (R01518, EC 5.4.2.11). Catalysed by 2,3-bisphosphoglycerate-dependent phosphoglycerate mutase: AC20117_10305.
Step 9: 2-Phospho-D-glycerate <=> Phosphoenolpyruvate. 2-Phospho-D-glycerate <=> Phosphoenolpyruvate + H2O (R00658, EC 4.2.1.11). Catalysed by enolase 1/2/3: AC20117_13765.
Step 10: Phosphoenolpyruvate => Pyruvate. ATP + Pyruvate <=> ADP + Phosphoenolpyruvate (R00200, EC 2.7.1.40). Catalysed by pyruvate kinase: AC20117_05970, AC20117_17935.

[Reaction sequence 3]
Step 1: Acetyl-CoA + Oxaloacetate <=> Citrate. Citrate + CoA <=> Acetyl-CoA + H2O + Oxaloacetate (R00351, EC 2.3.3.1, 2.3.3.5). Catalysed by citrate synthase: AC20117_00725; 2-methylcitrate synthase: AC20117_17080.
Step 2: Citrate => Isocitrate. Citrate <=> cis-Aconitate + H2O (R01325, EC 4.2.1.3). Catalysed by aconitate hydratase: AC20117_11370, AC20117_17640. Then: Isocitrate <=> cis-Aconitate + H2O (R01900, EC 4.2.1.3). Catalysed by aconitate hydratase: AC20117_11370, AC20117_17640. Alternatively: Citrate <=> Isocitrate (R01324, EC 4.2.1.3). Catalysed by aconitate hydratase: AC20117_11370, AC20117_17640.
Step 3: Isocitrate => 2-Oxoglutarate. Isocitrate + NADP+ <=> Oxalosuccinate + NADPH + H+ (R01899, EC 1.1.1.42). Catalysed by isocitrate dehydrogenase: AC20117_13475. Then: Oxalosuccinate <=> 2-Oxoglutarate + CO2 (R00268, EC 1.1.1.42). Catalysed by isocitrate dehydrogenase: AC20117_13475. Alternatively: Isocitrate + NADP+ <=> 2-Oxoglutarate + CO2 + NADPH + H+ (R00267, EC 1.1.1.42). Catalysed by isocitrate dehydrogenase: AC20117_13475.
Step 4: 2-Oxoglutarate + Enzyme N6-(lipoyl)lysine => [Dihydrolipoyllysine-residue succinyltransferase] S-succinyldihydrolipoyllysine. 2-Oxoglutarate + Thiamin diphosphate <=> 3-Carboxy-1-hydroxypropyl-ThPP + CO2 (R00621, EC 1.2.4.2). Catalysed by multifunctional 2-oxoglutarate metabolism enzyme: kgd (AC20117_21855). Then: 3-Carboxy-1-hydroxypropyl-ThPP + Enzyme N6-(lipoyl)lysine <=> [Dihydrolipoyllysine-residue succinyltransferase] S-succinyldihydrolipoyllysine + Thiamin diphosphate (R03316, EC 1.2.4.2). Catalysed by multifunctional 2-oxoglutarate metabolism enzyme: kgd. Alternatively: 2-Oxoglutarate + Enzyme N6-(lipoyl)lysine <=> [Dihydrolipoyllysine-residue succinyltransferase] S-succinyldihydrolipoyllysine + CO2 (R01700, EC 1.2.4.2). Catalysed by multifunctional 2-oxoglutarate metabolism enzyme: kgd.
Step 5: [Dihydrolipoyllysine-residue succinyltransferase] S-succinyldihydrolipoyllysine => Succinyl-CoA + Enzyme N6-(dihydrolipoyl)lysine. Succinyl-CoA + Enzyme N6-(dihydrolipoyl)lysine <=> CoA + [Dihydrolipoyllysine-residue succinyltransferase] S-succinyldihydrolipoyllysine (R02570, EC 2.3.1.61). Catalysed by multifunctional 2-oxoglutarate metabolism enzyme: kgd.
Step 6: Enzyme N6-(dihydrolipoyl)lysine => Enzyme N6-(lipoyl)lysine. Enzyme N6-(dihydrolipoyl)lysine + NAD+ <=> Enzyme N6-(lipoyl)lysine + NADH + H+ (R07618, EC 1.8.1.4). Catalysed by dihydrolipoyl dehydrogenase: AC20117_17485.
Step 7: Succinyl-CoA <=> Succinate. ATP + Succinate + CoA <=> ADP + Orthophosphate + Succinyl-CoA (R00405, EC 6.2.1.5). Catalysed by succinyl-CoA synthetase alpha subunit: AC20117_10890; succinyl-CoA synthetase beta subunit: AC20117_10885.
Step 8: Succinate <=> Fumarate. Quinone + Succinate <=> Hydroquinone + Fumarate (R02164, EC 1.3.5.1). Catalysed by succinate dehydrogenase flavoprotein subunit: AC20117_05860, AC20117_13695; succinate dehydrogenase iron-sulfur subunit: AC20117_13690; succinate dehydrogenase cytochrome b subunit: AC20117_13705; succinate dehydrogenase membrane anchor subunit: AC20117_13700.
Step 9: Fumarate <=> (S)-Malate. (S)-Malate <=> Fumarate + H2O (R01082, EC 4.2.1.2). Catalysed by fumarate hydratase, class II: aspA (AC20117_13960).
Step 10: (S)-Malate => Oxaloacetate. (S)-Malate + Quinone <=> Oxaloacetate + Hydroquinone (R00361, EC 1.1.5.4). Catalysed by malate dehydrogenase (quinone): AC20117_21325.

[Reaction sequence 4 (genes listed for only part of it)]
Step 1: Oxaloacetate + Propanoyl-CoA <=> 2-Methylcitrate. 2-Methylcitrate + CoA <=> Propanoyl-CoA + Oxaloacetate + H2O (R00931, EC 2.3.3.5). Catalysed by 2-methylcitrate synthase: AC20117_17080.
Step 2: 2-Methylcitrate => 2-Methyl-trans-aconitate. Reaction R11263. No gene is listed for this step.
Step 3: 2-Methyl-trans-aconitate => (Z)-But-2-ene-1,2,3-tricarboxylate. Reaction R11264. No gene is listed for this step.
  Alternative to steps 2-3: 2-Methylcitrate => (Z)-But-2-ene-1,2,3-tricarboxylate. 2-Methylcitrate <=> (Z)-But-2-ene-1,2,3-tricarboxylate + H2O (R04424, EC 4.2.1.79). Catalysed by 2-methylcitrate dehydratase: AC20117_17090.
Step 4: (Z)-But-2-ene-1,2,3-tricarboxylate <=> (2S,3R)-3-Hydroxybutane-1,2,3-tricarboxylate. (2S,3R)-3-Hydroxybutane-1,2,3-tricarboxylate <=> (Z)-But-2-ene-1,2,3-tricarboxylate + H2O (R04425, EC 4.2.1.99). Catalysed by aconitate hydratase A / 2-methylisocitrate dehydratase: AC20117_11370, AC20117_17640.
Step 5: (2S,3R)-3-Hydroxybutane-1,2,3-tricarboxylate <=> Succinate. (2S,3R)-3-Hydroxybutane-1,2,3-tricarboxylate <=> Pyruvate + Succinate (R00409, EC 4.1.3.30). Catalysed by isocitrate/methylisocitrate lyase: AC20117_08645; methylisocitrate lyase: AC20117_17085.
Step 6: Succinate <=> Fumarate. Reaction R02164 (AC20117_05860, AC20117_13695, AC20117_13690, AC20117_13705, AC20117_13700), as in step 8 of reaction sequence 3.
Step 7: Fumarate <=> (S)-Malate. Reaction R01082 (aspA), as in step 9 of reaction sequence 3.
Step 8: (S)-Malate => Oxaloacetate. Reaction R00361 (AC20117_21325), as in step 10 of reaction sequence 3.

[Reaction sequence 5]
Step 1: Glycine + Lipoylprotein <=> [Protein]-S8-aminomethyldihydrolipoyllysine + CO2 (R03425, EC 1.4.4.2). Catalysed by glycine cleavage system P protein (glycine dehydrogenase): AC20117_03320.
Step 2: [Protein]-S8-aminomethyldihydrolipoyllysine + Tetrahydrofolate <=> Dihydrolipoylprotein + 5,10-Methylenetetrahydrofolate + Ammonia (R04125, EC 2.1.2.10). Catalysed by glycine cleavage system T protein (aminomethyltransferase): AC20117_03315.
Step 3: Dihydrolipoylprotein => Lipoylprotein. Dihydrolipoylprotein + NAD+ <=> Lipoylprotein + NADH + H+ (R03815, EC 1.8.1.4). Catalysed by dihydrolipoyl dehydrogenase: AC20117_17485.
Step 4: From the substrate of step 2: Glycine + Tetrahydrofolate => Ammonia + 5,10-Methylenetetrahydrofolate. Glycine + Tetrahydrofolate + NAD+ <=> 5,10-Methylenetetrahydrofolate + Ammonia + CO2 + NADH + H+ (R01221, EC 1.4.1.27). Catalysed by glycine cleavage system P protein (glycine dehydrogenase): AC20117_03320; dihydrolipoyl dehydrogenase: AC20117_17485; glycine cleavage system T protein (aminomethyltransferase): AC20117_03315; glycine cleavage system H protein: AC20117_03310, AC20117_17165.

[Reaction sequence 6]
Step 1: 3-Phospho-D-glycerate => 3-Phosphonooxypyruvate. 3-Phospho-D-glycerate + NAD+ <=> 3-Phosphonooxypyruvate + NADH + H+ (R01513, EC 1.1.1.95). Catalysed by D-3-phosphoglycerate dehydrogenase / 2-oxoglutarate reductase: AC20117_20400.
Step 2: 3-Phosphonooxypyruvate => O-Phospho-L-serine. O-Phospho-L-serine + 2-Oxoglutarate <=> 3-Phosphonooxypyruvate + L-Glutamate (R04173, EC 2.6.1.52). Catalysed by phosphoserine aminotransferase: AC20117_10790.
Step 3: O-Phospho-L-serine => L-Serine. O-Phospho-L-serine + H2O <=> L-Serine + Orthophosphate (R00582, EC 3.1.3.3). Catalysed by phosphoserine phosphatase: AC20117_18365, AC20117_22575.

[Reaction sequence 7 (genes listed for only part of it)]
Step 1: CO2 + D-Ribulose 1,5-bisphosphate => 3-Phospho-D-glycerate. Reaction R00024. No gene is listed for this step.
Step 2: 3-Phospho-D-glycerate <=> 3-Phospho-D-glyceroyl phosphate. Reaction R01512 (AC20117_18205), as in step 7 of reaction sequence 2.
Step 3: 3-Phospho-D-glyceroyl phosphate <=> D-Glyceraldehyde 3-phosphate. Reaction R01061 (AC20117_04110, AC20117_18200, AC20117_19890), as in step 6 of reaction sequence 2.
Step 4: D-Glyceraldehyde 3-phosphate <=> Glycerone phosphate. Reaction R01015 (AC20117_18210), as in step 5 of reaction sequence 2.
Step 5: D-Glyceraldehyde 3-phosphate + Glycerone phosphate <=> D-Fructose 1,6-bisphosphate. Reaction R01068 (AC20117_08295), as in step 4 of reaction sequence 2.
Step 6: D-Fructose 1,6-bisphosphate => D-Fructose 6-phosphate. D-Fructose 1,6-bisphosphate + H2O <=> D-Fructose 6-phosphate + Orthophosphate (R00762, EC 3.1.3.11). Catalysed by fructose-1,6-bisphosphatase II: AC20117_13975.
Step 7: D-Fructose 6-phosphate + D-Glyceraldehyde 3-phosphate <=> D-Erythrose 4-phosphate + D-Xylulose 5-phosphate. Reaction R01067 (AC20117_09295, AC20117_09300, AC20117_18250), as in step 8 of reaction sequence 1.
Step 8: D-Erythrose 4-phosphate + Glycerone phosphate => Sedoheptulose 1,7-bisphosphate. Sedoheptulose 1,7-bisphosphate <=> Glycerone phosphate + D-Erythrose 4-phosphate (R01829, EC 4.1.2.13). Catalysed by fructose-bisphosphate aldolase, class II: AC20117_08295.
Step 9: From the product of step 7: D-Erythrose 4-phosphate + D-Fructose 6-phosphate <=> Sedoheptulose 7-phosphate + D-Glyceraldehyde 3-phosphate. Reaction R08575 (AC20117_18245), as in step 7 of reaction sequence 1.
Step 10: From the product of step 8: Sedoheptulose 1,7-bisphosphate => Sedoheptulose 7-phosphate. Reaction R01845. No gene is listed for this step.
Step 11: Sedoheptulose 7-phosphate + D-Glyceraldehyde 3-phosphate <=> D-Ribose 5-phosphate + D-Xylulose 5-phosphate. Reaction R01641 (AC20117_09295, AC20117_09300, AC20117_18250), as in step 6 of reaction sequence 1.
Step 12: D-Ribose 5-phosphate <=> D-Ribulose 5-phosphate. Reaction R01056 (AC20117_09270, AC20117_19655), as in step 5 of reaction sequence 1.
Step 13: From the product of step 11: D-Xylulose 5-phosphate <=> D-Ribulose 5-phosphate. Reaction R01529 (AC20117_17830), as in step 4 of reaction sequence 1.
Step 14: D-Ribulose 5-phosphate => D-Ribulose 1,5-bisphosphate. Reaction R01523. No gene is listed for this step.

[Reaction sequence 8 (genes listed for only part of it)]
Step 1: D-Ribulose 1,5-bisphosphate => 2-Phosphoglycolate + 3-Phospho-D-glycerate. Reaction R03140. No gene is listed for this step.
Step 2: 2-Phosphoglycolate => Glycolate. Reaction R01334. No gene is listed for this step.
Step 3: Glycolate + Oxygen => Glyoxylate + Hydrogen peroxide. Reaction R00475. No gene is listed for this step.
Step 4: Hydrogen peroxide => Oxygen. 2 Hydrogen peroxide <=> Oxygen + 2 H2O (R00009, EC 1.11.1.6). Catalysed by catalase: AC20117_02030, AC20117_06375, AC20117_13325.
Step 5: From the product of step 3: Glyoxylate + L-Glutamate => 2-Oxoglutarate + Glycine. Glycine + 2-Oxoglutarate <=> Glyoxylate + L-Glutamate (R00372, EC 2.6.1.44). Catalysed by alanine-glyoxylate transaminase / serine-glyoxylate transaminase / serine-pyruvate transaminase: AC20117_14055.
  Alternative to step 5: Glyoxylate => Glycine. L-Alanine + Glyoxylate <=> Pyruvate + Glycine (R00369, EC 2.6.1.44). Catalysed by alanine-glyoxylate transaminase / serine-glyoxylate transaminase / serine-pyruvate transaminase: AC20117_14055.
Step 6: Glycine => L-Serine. 5,10-Methylenetetrahydrofolate + Glycine + H2O <=> Tetrahydrofolate + L-Serine (R00945, EC 2.1.2.1). Catalysed by glycine hydroxymethyltransferase: AC20117_09560, AC20117_10975, AC20117_13585.
Step 7: L-Serine + Glyoxylate <=> Hydroxypyruvate + Glycine (R00588, EC 2.6.1.45). Catalysed by alanine-glyoxylate transaminase / serine-glyoxylate transaminase / serine-pyruvate transaminase: AC20117_14055.
Step 8: Hydroxypyruvate => D-Glycerate. Reaction R01388 or R01392. No gene is listed for this step.
Step 9: D-Glycerate => 3-Phospho-D-glycerate. Reaction R01514. No gene is listed for this step.
Step 10: From the product of step 7: Glycine => Ammonia. Reaction R01221 (AC20117_03320, AC20117_17485, AC20117_03315, AC20117_03310, AC20117_17165), as in step 4 of reaction sequence 5.

[Reaction sequence 9 (genes listed for only part of it)]
Step 1: D-Gluconic acid => 2-Dehydro-3-deoxy-D-gluconate. Reaction R01538. No gene is listed for this step.
Step 2: 2-Dehydro-3-deoxy-D-gluconate => 2-Dehydro-3-deoxy-6-phospho-D-gluconate. ATP + 2-Dehydro-3-deoxy-D-gluconate <=> ADP + 2-Dehydro-3-deoxy-6-phospho-D-gluconate (R01541, EC 2.7.1.45). Catalysed by 2-dehydro-3-deoxygluconokinase: AC20117_04470, AC20117_11095.
Step 3: 2-Dehydro-3-deoxy-6-phospho-D-gluconate <=> D-Glyceraldehyde 3-phosphate + Pyruvate (R05605, EC 4.1.2.14). Catalysed by 2-dehydro-3-deoxyphosphogluconate aldolase / (4S)-4-hydroxy-2-oxoglutarate aldolase: AC20117_04465, AC20117_11090.
Step 4: D-Glyceraldehyde 3-phosphate <=> 3-Phospho-D-glyceroyl phosphate. Reaction R01061 (AC20117_04110, AC20117_18200, AC20117_19890), as in step 6 of reaction sequence 2.
Step 5: 3-Phospho-D-glyceroyl phosphate <=> 3-Phospho-D-glycerate. Reaction R01512 (AC20117_18205), as in step 7 of reaction sequence 2.

[Further reactions]
  Acetyl-CoA => Malonyl-CoA. ATP + Acetyl-CoA + HCO3- <=> ADP + Orthophosphate + Malonyl-CoA (R00742, EC 6.4.1.2). Catalysed by acetyl-CoA/propionyl-CoA/long-chain acyl-CoA carboxylase, biotin carboxylase, biotin carboxyl carrier protein: AC20117_06515, AC20117_16000.
  Propanoyl-CoA => (S)-Methylmalonyl-CoA. ATP + Propanoyl-CoA + HCO3- <=> ADP + Orthophosphate + (S)-Methylmalonyl-CoA (R01859, EC 6.4.1.3). Catalysed by acetyl-CoA/propionyl-CoA/long-chain acyl-CoA carboxylase, biotin carboxylase, biotin carboxyl carrier protein: AC20117_06515, AC20117_16000; propionyl-CoA/long-chain acyl-CoA carboxylase carboxyl transferase subunit: AC20117_16055.
  Crotonoyl-CoA <=> (S)-3-Hydroxybutanoyl-CoA. (S)-3-Hydroxybutanoyl-CoA <=> Crotonoyl-CoA + H2O (R03026, EC 4.2.1.150). Catalysed by short-chain-enoyl-CoA hydratase: AC20117_02420, AC20117_07510.
  Acetoacetyl-CoA <=> Acetyl-CoA. 2 Acetyl-CoA <=> CoA + Acetoacetyl-CoA (R00238, EC 2.3.1.9). Catalysed by acetyl-CoA C-acetyltransferase: AC20117_01675, AC20117_04710, AC20117_06905, AC20117_18460.
  Pyruvate => Phosphoenolpyruvate. ATP + Pyruvate + H2O <=> AMP + Phosphoenolpyruvate + Orthophosphate (R00199, EC 2.7.9.2). Catalysed by pyruvate, water dikinase: AC20117_03125, AC20117_09955, AC20117_09960.
  Phosphoenolpyruvate => Oxaloacetate. Orthophosphate + Oxaloacetate <=> H2O + Phosphoenolpyruvate + CO2 (R00345, EC 4.1.1.31). Catalysed by phosphoenolpyruvate carboxylase: AC20117_09935.
  Pyruvate => Oxaloacetate. ATP + Pyruvate + HCO3- <=> ADP + Orthophosphate + Oxaloacetate (R00344, EC 6.4.1.1). Catalysed by pyruvate carboxylase: AC20117_17195.
  (S)-Malate <=> Pyruvate. (S)-Malate + NAD+ <=> Pyruvate + CO2 + NADH + H+ (R00214, EC 1.1.1.38). Catalysed by malate dehydrogenase (oxaloacetate-decarboxylating): AC20117_05815, AC20117_07430.
  Acetate <=> Acetyl phosphate. ATP + Acetate <=> ADP + Acetyl phosphate (R00315, EC 2.7.2.1). Catalysed by acetate kinase: AC20117_08085.
  Acetate => Acetyl-CoA. ATP + Acetate + CoA <=> AMP + Diphosphate + Acetyl-CoA (R00235, EC 6.2.1.1). Catalysed by acetyl-CoA synthetase: AC20117_02680, AC20117_04875, AC20117_08375.
  Formate + Tetrahydrofolate => 10-Formyltetrahydrofolate. Tetrahydrofolate + Formate + ATP <=> ADP + Orthophosphate + 10-Formyltetrahydrofolate (R00943, EC 6.3.4.3). Catalysed by formate--tetrahydrofolate ligase: AC20117_06625.
  10-Formyltetrahydrofolate => 5,10-Methenyltetrahydrofolate. 5,10-Methenyltetrahydrofolate + H2O <=> 10-Formyltetrahydrofolate + H+ (R01655, EC 3.5.4.9). Catalysed by methylenetetrahydrofolate dehydrogenase (NADP+) / methenyltetrahydrofolate cyclohydrolase: AC20117_06455, AC20117_13590; methenyltetrahydrofolate cyclohydrolase: AC20117_03645, AC20117_06460.
  5,10-Methenyltetrahydrofolate => 5,10-Methylenetetrahydrofolate. 5,10-Methylenetetrahydrofolate + NADP+ <=> 5,10-Methenyltetrahydrofolate + NADPH (R01220, EC 1.5.1.5). Catalysed by methylenetetrahydrofolate dehydrogenase (NADP+) / methenyltetrahydrofolate cyclohydrolase: AC20117_06455, AC20117_13590.
  5,10-Methylenetetrahydrofolate => 5-Methyltetrahydrofolate. 5-Methyltetrahydrofolate + NAD+ <=> 5,10-Methylenetetrahydrofolate + NADH + H+ (R07168, EC 1.5.1.54). Catalysed by methylenetetrahydrofolate reductase (NADH): AC20117_11105, AC20117_19505.
  Propanoyl-CoA => Propenoyl-CoA. Propanoyl-CoA + Oxygen <=> Propenoyl-CoA + Hydrogen peroxide (R12356, EC 1.3.3.6). Catalysed by acyl-CoA oxidase: AC20117_18450.
  3-Oxopropanoate => Acetyl-CoA. 3-Oxopropanoate + CoA + NAD+ <=> Acetyl-CoA + CO2 + NADH + H+ (R00705, EC 1.2.1.18, 1.2.1.27). Catalysed by malonate-semialdehyde dehydrogenase (acetylating) / methylmalonate-semialdehyde dehydrogenase: AC20117_06555, AC20117_15495.
  3-Oxopropanoate => Acetyl-CoA. 3-Oxopropanoate + CoA + NADP+ <=> Acetyl-CoA + CO2 + NADPH + H+ (R00706, EC 1.2.1.18). Catalysed by malonate-semialdehyde dehydrogenase (acetylating) / methylmalonate-semialdehyde dehydrogenase: AC20117_06555, AC20117_15495.
  L-Serine => O-Acetyl-L-serine. L-Serine + Acetyl-CoA <=> O-Acetyl-L-serine + CoA (R00586, EC 2.3.1.30). Catalysed by serine O-acetyltransferase: AC20117_06025, AC20117_19935.
  D-Ribose 5-phosphate <=> 5-Phospho-alpha-D-ribose 1-diphosphate. ATP + D-Ribose 5-phosphate <=> AMP + 5-Phospho-alpha-D-ribose 1-diphosphate (R01049, EC 2.7.6.1). Catalysed by ribose-phosphate pyrophosphokinase: AC20117_14300, AC20117_22595.
  2-Oxoglutarate <=> L-Glutamate. L-Glutamate + NADP+ + H2O <=> 2-Oxoglutarate + Ammonia + NADPH + H+ (R00248, EC 1.4.1.3). Catalysed by glutamate dehydrogenase (NAD(P)+): AC20117_13150.
  Isocitrate => Glyoxylate. Isocitrate <=> Succinate + Glyoxylate (R00479, EC 4.1.3.1). Catalysed by isocitrate/methylisocitrate lyase: AC20117_08645.
  Pyruvate => Acetyl-CoA. Pyruvate + CoA + NAD+ <=> Acetyl-CoA + CO2 + NADH + H+ (R00209, EC 1.2.1.104). Catalysed by pyruvate dehydrogenase E1 component subunit alpha: AC20117_04675; pyruvate dehydrogenase E1 component subunit beta: AC20117_04680; pyruvate dehydrogenase E1 component: AC20117_05960, AC20117_19975; dihydrolipoyl dehydrogenase: AC20117_17485; pyruvate dehydrogenase E2 component (dihydrolipoyllysine-residue acetyltransferase): AC20117_04685, AC20117_17480.
  Butanoyl-CoA => Crotonoyl-CoA. Butanoyl-CoA + FAD <=> FADH2 + Crotonoyl-CoA (R01175, EC 1.3.3.6). Catalysed by acyl-CoA oxidase: AC20117_18450.
  (S)-3-Hydroxybutanoyl-CoA <=> Acetoacetyl-CoA. (S)-3-Hydroxybutanoyl-CoA + NADP+ <=> Acetoacetyl-CoA + NADPH + H+ (R01976, EC 1.1.1.157). Catalysed by 3-hydroxybutyryl-CoA dehydrogenase: AC20117_02415, AC20117_06910, AC20117_12300.
  2-Oxoglutarate => Succinyl-CoA. 2-Oxoglutarate + CoA + NAD+ <=> Succinyl-CoA + CO2 + NADH + H+ (R08549, EC 1.2.1.105). Catalysed by dihydrolipoyl dehydrogenase: AC20117_17485; multifunctional 2-oxoglutarate metabolism enzyme: kgd.
  alpha-D-Glucose 6-phosphate <=> beta-D-Fructose 6-phosphate (R02740, EC 5.3.1.9). Catalysed by glucose-6-phosphate isomerase: AC20117_18240.
  L-Serine => Ammonia + Pyruvate. L-Serine <=> Pyruvate + Ammonia (R00220, EC 4.3.1.17, 4.3.1.19). Catalysed by L-serine dehydratase: AC20117_03305, AC20117_11000; threonine dehydratase: AC20117_13865.
  D-Gluconic acid => 6-Phospho-D-gluconate. ATP + D-Gluconic acid <=> ADP + 6-Phospho-D-gluconate (R01737, EC 2.7.1.12). Catalysed by gluconokinase: AC20117_19735.
  Formaldehyde => Formate. Formaldehyde + NAD+ + H2O <=> Formate + NADH + H+ (R00604, EC 1.2.1.46). Catalysed by glutathione-independent formaldehyde dehydrogenase: AC20117_06425, AC20117_11115.
  Formaldehyde => Formate. S-(Hydroxymethyl)glutathione + NAD+ <=> S-Formylglutathione + NADH + H+ (R06983, EC 1.1.1.284). Catalysed by S-(hydroxymethyl)glutathione dehydrogenase / alcohol dehydrogenase: AC20117_09220, AC20117_09225.
  Formamide => Formate + Ammonia. Formamide + H2O <=> Formate + Ammonia (R00524, EC 3.5.1.49). Catalysed by formamidase: AC20117_20175.

The pathway described above: Carbon metabolism - Crystallibacter crystallopoietes
KEGG pathway acry01200
Class: Pathway map

Carbon metabolism is the most basic aspect of life. This map presents an overall view of central carbon metabolism, where the number of carbons is shown for each compound denoted by a circle, excluding a cofactor (CoA, CoM, THF, or THMPT) that is replaced by an asterisk. The map contains carbon utilization pathways of glycolysis (map00010), pentose phosphate pathway (map00030), and citrate cycle (map00020), and six known carbon fixation pathways (map00710 and map00720) as well as some pathways of methane metabolism (map00680). The six carbon fixation pathways are: (1) reductive pentose phosphate cycle (Calvin cycle) in plants and cyanobacteria that perform oxygenic photosynthesis, (2) reductive citrate cycle in photosynthetic green sulfur bacteria and some chemolithoautotrophs, (3) 3-hydroxypropionate bi-cycle in photosynthetic green nonsulfur bacteria, two variants of 4-hydroxybutyrate pathways in Crenarchaeota called (4) hydroxypropionate-hydroxybutyrate cycle and (5) dicarboxylate-hydroxybutyrate cycle, and (6) reductive acetyl-CoA pathway in methanogenic bacteria.

[Modules complete in this genome]
  Serine biosynthesis, glycerate-3P => serine (M00020)
  Cysteine biosynthesis, serine => cysteine (M00021)
  Citrate cycle, first carbon oxidation, oxaloacetate => 2-oxoglutarate (M00010)
  Citrate cycle, second carbon oxidation, 2-oxoglutarate => oxaloacetate (M00011)
  Glycolysis, core module involving three-carbon compounds (M00002)
  Pentose phosphate pathway (Pentose phosphate cycle) (M00004)
  PRPP biosynthesis, ribose-5P => PRPP (M00005)
  Pentose phosphate pathway, oxidative phase, glucose-6P => ribulose-5P (M00006)
  Glycolysis (Embden-Meyerhof pathway), glucose => pyruvate (M00001)
  Pentose phosphate pathway, non-oxidative phase, fructose-6P => ribose-5P (M00007)
  Citrate cycle (TCA cycle, Krebs cycle) (M00009)
  Glycine cleavage system (M00621)
  Pyruvate oxidation, pyruvate => acetyl-CoA (M00307)
  Methylcitrate cycle (M00982)
